487521.10 (emmamglass/ProbioticsAndWomensHealth): Carbon fixation in photosynthetic organisms
Organism: Mycobacterium intracellulare ATCC 13950
3 reactions and 5 genes.
The model file names no subsystems; reactions are grouped by the subsystem or pathway that their identifiers have in BiGG, VMH, KEGG or MetaCyc, so a group may be only a fragment of its pathway.
Identifiers like mia:OCU_31700 are KEGG genes, often of other species, which seem to stand in for this genome's matching genes.

1. Transketolase, Putative, EC 2.2.1.1
   D-fructose-6-phosphate + Glyceraldehyde3-phosphate <=> D-Xylulose5-phosphate + D-Erythrose4-phosphate  (cytosol)
   Genes: mia:OCU_31700 or apv:Apar_0129

2. Sedoheptulose 1,7-Bisphosphate D-Glyceraldehyde-3-Phosphate-Lyase, EC 4.1.2.-, 4.1.2.13
   Glycerone-phosphate + D-Erythrose4-phosphate <=> Sedoheptulose 1,7-bisphosphate  (cytosol)
   Genes: mit:OCO_46950 or mit:OCO_51100

3. D-fructose-6-phosphate D-erythrose-4-phosphate-lyase (adding phosphate, acetyl-phosphate-forming), EC 4.1.2.22
   6-O-phosphonato-beta-D-fructofuranose + Phosphate => H2O + Acetylphosphate + D-Erythrose4-phosphate  (cytosol)
   Genes: mid:MIP_03975